Glycosphingolipid biosynthesis-globo series in Homo sapiens
Subsystem of ecModel_batch (SysBioChalmers/EnzymeConstrained_humanModels), a genome-scale metabolic model of Homo sapiens. It holds 12 reactions and 10 genes.

1. (No1) (HMR_0803No1)
   globotriaosylceramide [cytosol] + H2O [cytosol] + 2.7778e-11 prot_P06280 [extracellular] => galactose [cytosol] + LacCer pool [cytosol]
   Genes: GLA

2. (arm) (arm_HMR_0807)
   globoside + H2O => pmet_HMR_0807  (cytosol)
   Genes: HEXB or HEXD or HEXA

3. (No1) (HMR_0807No1)
   2.0032e-07 prot_P07686 [extracellular] + pmet_HMR_0807 [cytosol] => globotriaosylceramide [cytosol] + N-acetylgalactosamine [cytosol]
   Genes: HEXB

4. (No2) (HMR_0807No2)
   2.0032e-07 prot_Q8WVB3 [extracellular] + pmet_HMR_0807 [cytosol] => globotriaosylceramide [cytosol] + N-acetylgalactosamine [cytosol]
   Genes: HEXD

5. (No3) (HMR_0807No3)
   2.0032e-07 prot_P06865 [extracellular] + pmet_HMR_0807 [cytosol] => globotriaosylceramide [cytosol] + N-acetylgalactosamine [cytosol]
   Genes: HEXA

6. (No1) (HMR_0809No1)
   globoside [cytosol] + UDP-galactose [cytosol] + 5.4616e-08 prot_Q9Y2C3 [extracellular] => galactosylgloboside [cytosol] + H+ [cytosol] + UDP [cytosol]
   Genes: B3GALT5

7. (arm) (arm_HMR_0812)
   CMP-N-acetylneuraminate + galactosylgloboside => pmet_HMR_0812  (cytosol)
   Genes: ST3GAL1 or ST3GAL4 or ST3GAL2

8. (No1) (HMR_0812No1)
   8.6806e-06 prot_Q11201 [extracellular] + pmet_HMR_0812 [cytosol] => CMP [cytosol] + monosialylgalactosylgloboside [cytosol]
   Genes: ST3GAL1

9. (No2) (HMR_0812No2)
   0.00047081 prot_Q11206 [extracellular] + pmet_HMR_0812 [cytosol] => CMP [cytosol] + monosialylgalactosylgloboside [cytosol]
   Genes: ST3GAL4

10. (No3) (HMR_0812No3)
   8.6806e-06 prot_Q16842 [extracellular] + pmet_HMR_0812 [cytosol] => CMP [cytosol] + monosialylgalactosylgloboside [cytosol]
   Genes: ST3GAL2

11. (No1) (HMR_0810No1)
   globoside [cytosol] + UDP-N-acetyl-D-galactosamine [cytosol] + 8.0051e-05 prot_Q8N5D6 [extracellular] => H+ [cytosol] + IV3GalNAca-Gb4Cer [cytosol] + UDP [cytosol]
   Genes: GBGT1

12. (No1) (HMR_0811No1)
   H2O [cytosol] + IV3GalNAca-Gb4Cer [cytosol] + 1.7042e-05 prot_P17050 [extracellular] => globoside [cytosol] + N-acetylgalactosamine [cytosol]
   Genes: NAGA